AGORA2 Escherichia coli LF82: Transport, periplasmatic (part 3 of 6)
Organism: Escherichia coli LF82
1139 reactions.

- cerivastatin-M1-glucuronide [extracellular space] ⇌ cerivastatin-M1-glucuronide [periplasm]. cerivastatin-M1-glucuronide diffusion extracellular to periplasm, no gene assigned.
- cerivastatin-M1-glucuronide [periplasm] + proton [periplasm] → cerivastatin-M1-glucuronide [cytosol] + proton [cytosol]. Glucuronate transport in via proton symport cerivastatin-M1-glucuronide, periplasmatic, no gene assigned.
- cerivastatin-M23-glucuronide [extracellular space] ⇌ cerivastatin-M23-glucuronide [periplasm]. cerivastatin-M23-glucuronide diffusion extracellular to periplasm, no gene assigned.
- cerivastatin-M23-glucuronide [periplasm] + proton [periplasm] → cerivastatin-M23-glucuronide [cytosol] + proton [cytosol]. Glucuronate transport in via proton symport cerivastatin-M23-glucuronide, periplasmatic, no gene assigned.
- Cytidine [extracellular space] ⇌ Cytidine [periplasm]. Cytidine diffusion extracellular to periplasm, no gene assigned.
- Cytidine [periplasm] + proton [periplasm] ⇌ Cytidine [cytosol] + proton [cytosol]. Cytidine Transport in via Proton Symport, Reversible, periplasmatic, no gene assigned.
- Deaminated Amiodarone Glucuronide (M14) [extracellular space] ⇌ Deaminated Amiodarone Glucuronide (M14) [periplasm]. Deaminated Amiodarone Glucuronide (M14) diffusion extracellular to periplasm, no gene assigned.
- Deaminated Amiodarone Glucuronide (M14) [periplasm] + proton [periplasm] → Deaminated Amiodarone Glucuronide (M14) [cytosol] + proton [cytosol]. Glucuronate transport in via proton symport Deaminated Amiodarone Glucuronide (M14), periplasmatic, no gene assigned.
- Deaminated Amiodarone (M5) [cytosol] → Deaminated Amiodarone (M5) [periplasm]. beta-glucuronidase reaction product export Deaminated Amiodarone (M5), periplasmatic, no gene assigned.
- Deaminated Amiodarone (M5) [extracellular space] ⇌ Deaminated Amiodarone (M5) [periplasm]. Deaminated Amiodarone (M5) diffusion extracellular to periplasm, no gene assigned.
- 2-deoxyadenosine [extracellular space] ⇌ 2-deoxyadenosine [periplasm]. 2-deoxyadenosine diffusion extracellular to periplasm, no gene assigned.
- 2-deoxyadenosine [periplasm] + proton [periplasm] ⇌ 2-deoxyadenosine [cytosol] + proton [cytosol]. deoxyadenosine transport in via proton symport reversible, periplasmatic, no gene assigned.
- Diclofenac Acyl Glucuronide [extracellular space] ⇌ Diclofenac Acyl Glucuronide [periplasm]. Diclofenac Acyl Glucuronide diffusion extracellular to periplasm, no gene assigned.
- Diclofenac Acyl Glucuronide [periplasm] + proton [periplasm] → Diclofenac Acyl Glucuronide [cytosol] + proton [cytosol]. Glucuronate transport in via proton symport Diclofenac Acyl Glucuronide, periplasmatic, no gene assigned.
- Diclofenac [cytosol] → Diclofenac [periplasm]. beta-glucuronidase reaction product export Diclofenac, periplasmatic, no gene assigned.
- Diclofenac [extracellular space] ⇌ Diclofenac [periplasm]. Diclofenac diffusion extracellular to periplasm, no gene assigned.
- deoxycholic acid [extracellular space] ⇌ deoxycholic acid [periplasm]. deoxycholic acid diffusion extracellular to periplasm, no gene assigned.
- Deoxycytidine [extracellular space] ⇌ Deoxycytidine [periplasm]. Deoxycytidine diffusion extracellular to periplasm, no gene assigned.
- Deoxycytidine [periplasm] + proton [periplasm] ⇌ Deoxycytidine [cytosol] + proton [cytosol]. deoxycytidine transport in via proton symport reversible, periplasmatic, no gene assigned.
- Di-N-Desethylamiodarone Glucuronide Conjugate (DDEA_Glc) [extracellular space] ⇌ Di-N-Desethylamiodarone Glucuronide Conjugate (DDEA_Glc) [periplasm]. Di-N-Desethylamiodarone Glucuronide Conjugate (DDEA_Glc)  diffusion extracellular to periplasm, no gene assigned.
- Di-N-Desethylamiodarone Glucuronide Conjugate (DDEA_Glc) [periplasm] + proton [periplasm] → Di-N-Desethylamiodarone Glucuronide Conjugate (DDEA_Glc) [cytosol] + proton [cytosol]. Glucuronate transport in via proton symport Di-N-Desethylamiodarone Glucuronide Conjugate (DDEA_Glc), periplasmatic, no gene assigned.
- Di-N-Desethylamiodarone (DDEA) [cytosol] → Di-N-Desethylamiodarone (DDEA) [periplasm]. beta-glucuronidase reaction product export Di-N-Desethylamiodarone (DDEA), periplasmatic, no gene assigned.
- Di-N-Desethylamiodarone (DDEA) [extracellular space] ⇌ Di-N-Desethylamiodarone (DDEA) [periplasm]. Di-N-Desethylamiodarone (DDEA)  diffusion extracellular to periplasm, no gene assigned.
- Desmethylastemozole Glucuronide [extracellular space] ⇌ Desmethylastemozole Glucuronide [periplasm]. Desmethylastemozole Glucuronide diffusion extracellular to periplasm, no gene assigned.
- Desmethylastemozole Glucuronide [periplasm] + proton [periplasm] → Desmethylastemozole Glucuronide [cytosol] + proton [cytosol]. Glucuronate transport in via proton symport Desmethylastemozole Glucuronide, periplasmatic, no gene assigned.
- Desmethylastemizole [cytosol] → Desmethylastemizole [periplasm]. beta-glucuronidase reaction product export Desmethylastemizole, periplasmatic, no gene assigned.
- Desmethylastemizole [extracellular space] ⇌ Desmethylastemizole [periplasm]. Desmethylastemizole diffusion extracellular to periplasm, no gene assigned.
- Gemcitabine [extracellular space] ⇌ Gemcitabine [periplasm]. Gemcitabine diffusion extracellular to periplasm, no gene assigned.
- Gemcitabine + Water + proton → 2,2-Difluorodeoxyuridine + Ammonium in the periplasm. Cytidine Deaminase (Gemcitabine), periplasmatic, no gene assigned.
- 2,2-Difluorodeoxyuridine [extracellular space] ⇌ 2,2-Difluorodeoxyuridine [periplasm]. 2,2-Difluorodeoxyuridine diffusion extracellular to periplasm, no gene assigned.
- glycochenodeoxycholate [extracellular space] ⇌ glycochenodeoxycholate [periplasm]. glycochenodeoxycholate diffusion extracellular to periplasm, no gene assigned.
- Deoxyguanosine [extracellular space] ⇌ Deoxyguanosine [periplasm]. Deoxyguanosine diffusion extracellular to periplasm, no gene assigned.
- Deoxyguanosine [periplasm] + proton [periplasm] → Deoxyguanosine [cytosol] + proton [cytosol]. deoxyguanosine transport in via proton symport, periplasmatic, no gene assigned.
- 5,6-Dihydro-5-fluorouracil [extracellular space] ⇌ 5,6-Dihydro-5-fluorouracil [periplasm]. 5,6-Dihydro-5-fluorouracil diffusion extracellular to periplasm, no gene assigned.
- 5,6-Dihydro-5-fluorouracil [periplasm] ⇌ 5,6-Dihydro-5-fluorouracil [cytosol]. 5,6-Dihydro 5-Fluoro Uracil Transport via Faciliated Diffusion, periplasmatic, no gene assigned.
- Digoxin 16-Glucuronide [extracellular space] ⇌ Digoxin 16-Glucuronide [periplasm]. Digoxin 16-Glucuronide diffusion extracellular to periplasm, no gene assigned.
- Digoxin 16-Glucuronide [periplasm] + proton [periplasm] → Digoxin 16-Glucuronide [cytosol] + proton [cytosol]. Glucuronate transport in via proton symport Digoxin 16-Glucuronide, periplasmatic, no gene assigned.
- Digoxin [cytosol] → Digoxin [periplasm]. beta-glucuronidase reaction product export Digoxin, periplasmatic, no gene assigned.
- Digoxin [extracellular space] ⇌ Digoxin [periplasm]. Digoxin diffusion extracellular to periplasm, no gene assigned.
- Deoxyinosine [extracellular space] ⇌ Deoxyinosine [periplasm]. Deoxyinosine diffusion extracellular to periplasm, no gene assigned.
- Deoxyinosine [periplasm] + proton [periplasm] → Deoxyinosine [cytosol] + proton [cytosol]. deoxyinosine transport in via proton symport, periplasmatic, no gene assigned.
- Deleobuvir Glucuronide [extracellular space] ⇌ Deleobuvir Glucuronide [periplasm]. Deleobuvir Glucuronide diffusion extracellular to periplasm, no gene assigned.
- Deleobuvir Glucuronide [periplasm] + proton [periplasm] → Deleobuvir Glucuronide [cytosol] + proton [cytosol]. Glucuronate transport in via proton symport Deleobuvir Glucuronide, periplasmatic, no gene assigned.
- Deleobuvir [cytosol] → Deleobuvir [periplasm]. beta-glucuronidase reaction product export Deleobuvir, periplasmatic, no gene assigned.
- Deleobuvir [extracellular space] ⇌ Deleobuvir [periplasm]. Deleobuvir diffusion extracellular to periplasm, no gene assigned.
- Dimethylamine [extracellular space] ⇌ Dimethylamine [periplasm]. Dimethylamine diffusion extracellular to periplasm, no gene assigned.
- Dimethylamine [periplasm] + proton [periplasm] ⇌ Dimethylamine [cytosol] + proton [cytosol]. Dimethylamine transport via proton symport, reversible, periplasmatic, no gene assigned.
- Dimethyl sulfoxide [extracellular space] ⇌ Dimethyl sulfoxide [periplasm]. Dimethyl sulfoxide diffusion extracellular to periplasm, no gene assigned.
- Dimethyl sulfide [extracellular space] ⇌ Dimethyl sulfide [periplasm]. Dimethyl sulfide diffusion extracellular to periplasm, no gene assigned.
- 5-O-Desmethyl Donepezil [cytosol] → 5-O-Desmethyl Donepezil [periplasm]. beta-glucuronidase reaction product export 5-O-Desmethyl Donepezil, periplasmatic, no gene assigned.
- 5-O-Desmethyl Donepezil [extracellular space] ⇌ 5-O-Desmethyl Donepezil [periplasm]. 5-O-Desmethyl Donepezil diffusion extracellular to periplasm, no gene assigned.
- 6-O-Desmethyldonepezil [cytosol] → 6-O-Desmethyldonepezil [periplasm]. beta-glucuronidase reaction product export 6-O-Desmethyldonepezil, periplasmatic, no gene assigned.
- 6-O-Desmethyldonepezil [extracellular space] ⇌ 6-O-Desmethyldonepezil [periplasm]. 6-O-Desmethyldonepezil diffusion extracellular to periplasm, no gene assigned.
- Donepezil Metabolite M11 [extracellular space] ⇌ Donepezil Metabolite M11 [periplasm]. Donepezil Metabolite M11 diffusion extracellular to periplasm, no gene assigned.
- Donepezil Metabolite M11 [periplasm] + proton [periplasm] → Donepezil Metabolite M11 [cytosol] + proton [cytosol]. Glucuronate transport in via proton symport Donepezil Metabolite M11, periplasmatic, no gene assigned.
- Donepezil Metabolite M12 [extracellular space] ⇌ Donepezil Metabolite M12 [periplasm]. Donepezil Metabolite M12 diffusion extracellular to periplasm, no gene assigned.
- Donepezil Metabolite M12 [periplasm] + proton [periplasm] → Donepezil Metabolite M12 [cytosol] + proton [cytosol]. Glucuronate transport in via proton symport Donepezil Metabolite M12, periplasmatic, no gene assigned.
- Donepezil Metabolite M13 [extracellular space] ⇌ Donepezil Metabolite M13 [periplasm]. Donepezil Metabolite M13 diffusion extracellular to periplasm, no gene assigned.
- Donepezil Metabolite M13 [periplasm] + proton [periplasm] → Donepezil Metabolite M13 [cytosol] + proton [cytosol]. Glucuronate transport in via proton symport Donepezil Metabolite M13, periplasmatic, no gene assigned.
- Donepezil Metabolite M14 [extracellular space] ⇌ Donepezil Metabolite M14 [periplasm]. Donepezil Metabolite M14 diffusion extracellular to periplasm, no gene assigned.
- Donepezil Metabolite M14 [periplasm] + proton [periplasm] → Donepezil Metabolite M14 [cytosol] + proton [cytosol]. Glucuronate transport in via proton symport Donepezil Metabolite M14, periplasmatic, no gene assigned.
- Donepezil Metabolite M9 [cytosol] → Donepezil Metabolite M9 [periplasm]. beta-glucuronidase reaction product export Donepezil Metabolite M9, periplasmatic, no gene assigned.
- Donepezil Metabolite M9 [extracellular space] ⇌ Donepezil Metabolite M9 [periplasm]. Donepezil Metabolite M9 diffusion extracellular to periplasm, no gene assigned.
- Etravarine Dihydroxylated Glucuronide [extracellular space] ⇌ Etravarine Dihydroxylated Glucuronide [periplasm]. Etravarine Dihydroxylated Glucuronide diffusion extracellular to periplasm, no gene assigned.
- Etravarine Dihydroxylated Glucuronide [periplasm] + proton [periplasm] → Etravarine Dihydroxylated Glucuronide [cytosol] + proton [cytosol]. Glucuronate transport in via proton symport Etravarine Dihydroxylated Glucuronide, periplasmatic, no gene assigned.
- Etravarine Dihydroxylated (M4, M5, M6) [cytosol] → Etravarine Dihydroxylated (M4, M5, M6) [periplasm]. beta-glucuronidase reaction product export Etravarine Dihydroxylated (M4  M5  M6), periplasmatic, no gene assigned.
- Etravarine Dihydroxylated (M4, M5, M6) [extracellular space] ⇌ Etravarine Dihydroxylated (M4, M5, M6) [periplasm]. Etravarine Dihydroxylated (M4, M5, M6) diffusion extracellular to periplasm, no gene assigned.
- Dihydroxyvoriconazole Glucuronide [extracellular space] ⇌ Dihydroxyvoriconazole Glucuronide [periplasm]. Dihydroxyvoriconazole Glucuronide diffusion extracellular to periplasm, no gene assigned.
- Dihydroxyvoriconazole Glucuronide [periplasm] + proton [periplasm] → Dihydroxyvoriconazole Glucuronide [cytosol] + proton [cytosol]. Glucuronate transport in via proton symport Dihydroxyvoriconazole Glucuronide, periplasmatic, no gene assigned.
- Dihydroxyvoriconazole [cytosol] → Dihydroxyvoriconazole [periplasm]. beta-glucuronidase reaction product export Dihydroxyvoriconazole, periplasmatic, no gene assigned.
- Dihydroxyvoriconazole [extracellular space] ⇌ Dihydroxyvoriconazole [periplasm]. Dihydroxyvoriconazole diffusion extracellular to periplasm, no gene assigned.
- 2-deoxy-D-ribose [extracellular space] ⇌ 2-deoxy-D-ribose [periplasm]. 2-deoxy-D-ribose diffusion extracellular to periplasm, no gene assigned.
- ATP [cytosol] + 2-deoxy-D-ribose [periplasm] + Water [cytosol] → ADP [cytosol] + 2-deoxy-D-ribose [cytosol] + proton [cytosol] + hydrogenphosphate [cytosol]. Deoxyribose transport via ABC system, periplasmatic, no gene assigned.
- Deoxyuridine [extracellular space] ⇌ Deoxyuridine [periplasm]. Deoxyuridine diffusion extracellular to periplasm, no gene assigned.
- Deoxyuridine [periplasm] + proton [periplasm] → Deoxyuridine [cytosol] + proton [cytosol]. deoxyuridine transport in via proton symport, periplasmatic, no gene assigned.
- Dextrorphan O-Glucuronide [extracellular space] ⇌ Dextrorphan O-Glucuronide [periplasm]. Dextrorphan O-Glucuronide diffusion extracellular to periplasm, no gene assigned.
- Dextrorphan O-Glucuronide [periplasm] + proton [periplasm] → Dextrorphan O-Glucuronide [cytosol] + proton [cytosol]. Glucuronate transport in via proton symport Dextrorphan O-Glucuronide, periplasmatic, no gene assigned.
- Dextrorphan [cytosol] → Dextrorphan [periplasm]. beta-glucuronidase reaction product export Dextrorphan, periplasmatic, no gene assigned.
- Dextrorphan [extracellular space] ⇌ Dextrorphan [periplasm]. Dextrorphan diffusion extracellular to periplasm, no gene assigned.
- Efavirenz Glucuronide [extracellular space] ⇌ Efavirenz Glucuronide [periplasm]. Efavirenz Glucuronide diffusion extracellular to periplasm, no gene assigned.
- Efavirenz Glucuronide [periplasm] + proton [periplasm] → Efavirenz Glucuronide [cytosol] + proton [cytosol]. Glucuronate transport in via proton symport Efavirenz Glucuronide, periplasmatic, no gene assigned.
- Efavirenz [cytosol] → Efavirenz [periplasm]. beta-glucuronidase reaction product export Efavirenz, periplasmatic, no gene assigned.
- Efavirenz [extracellular space] ⇌ Efavirenz [periplasm]. Efavirenz diffusion extracellular to periplasm, no gene assigned.
- Eltrombopag Glucuronide (M2) [extracellular space] ⇌ Eltrombopag Glucuronide (M2) [periplasm]. Eltrombopag Glucuronide (M2) diffusion extracellular to periplasm, no gene assigned.
- Eltrombopag Glucuronide (M2) [periplasm] + proton [periplasm] → Eltrombopag Glucuronide (M2) [cytosol] + proton [cytosol]. Glucuronate transport in via proton symport Eltrombopag Glucuronide (M2), periplasmatic, no gene assigned.
- Eltrombopag M3 (Glucuronide Conjugate) [extracellular space] ⇌ Eltrombopag M3 (Glucuronide Conjugate) [periplasm]. Eltrombopag M3 (Glucuronide Conjugate) diffusion extracellular to periplasm, no gene assigned.
- Eltrombopag M3 (Glucuronide Conjugate) [periplasm] + proton [periplasm] → Eltrombopag M3 (Glucuronide Conjugate) [cytosol] + proton [cytosol]. Glucuronate transport in via proton symport Eltrombopag M3 (Glucuronide Conjugate), periplasmatic, no gene assigned.
- Eltrombopag M4 (Glucuronide Conjugate) [extracellular space] ⇌ Eltrombopag M4 (Glucuronide Conjugate) [periplasm]. Eltrombopag M4 (Glucuronide Conjugate) diffusion extracellular to periplasm, no gene assigned.
- Eltrombopag M4 (Glucuronide Conjugate) [periplasm] + proton [periplasm] → Eltrombopag M4 (Glucuronide Conjugate) [cytosol] + proton [cytosol]. Glucuronate transport in via proton symport Eltrombopag M4 (Glucuronide Conjugate), periplasmatic, no gene assigned.
- Eltrombopag [cytosol] → Eltrombopag [periplasm]. beta-glucuronidase reaction product export Eltrombopag, periplasmatic, no gene assigned.
- Eltrombopag [extracellular space] ⇌ Eltrombopag [periplasm]. Eltrombopag diffusion extracellular to periplasm, no gene assigned.
- 17beta-estradiol 3-glucosiduronic acid [extracellular space] ⇌ 17beta-estradiol 3-glucosiduronic acid [periplasm]. 17beta-estradiol 3-glucosiduronic acid diffusion extracellular to periplasm, no gene assigned.
- 17beta-estradiol 3-glucosiduronic acid [periplasm] + proton [periplasm] → 17beta-estradiol 3-glucosiduronic acid [cytosol] + proton [cytosol]. Glucuronate transport in via proton symport estradiol-17-glucuronide, periplasmatic, no gene assigned.
- Estradiol c [cytosol] → Estradiol c [periplasm]. beta-glucuronidase reaction product export estradiol, periplasmatic, no gene assigned.
- Estradiol c [extracellular space] ⇌ Estradiol c [periplasm]. estradiol diffusion extracellular to periplasm, no gene assigned.
- 16-Glucuronide-estriol [extracellular space] ⇌ 16-Glucuronide-estriol [periplasm]. 16-Glucuronide-estriol diffusion extracellular to periplasm, no gene assigned.
- 16-Glucuronide-estriol [periplasm] + proton [periplasm] → 16-Glucuronide-estriol [cytosol] + proton [cytosol]. Glucuronate transport in via proton symport estriol-16-glucuronide, periplasmatic, no gene assigned.
- Estriol c [cytosol] → Estriol c [periplasm]. beta-glucuronidase reaction product export estriol, periplasmatic, no gene assigned.
- Estriol c [extracellular space] ⇌ Estriol c [periplasm]. estriol diffusion extracellular to periplasm, no gene assigned.
- estrone 3-glucosiduronic acid [extracellular space] ⇌ estrone 3-glucosiduronic acid [periplasm]. estrone 3-glucosiduronic acid diffusion extracellular to periplasm, no gene assigned.
- estrone 3-glucosiduronic acid [periplasm] + proton [periplasm] → estrone 3-glucosiduronic acid [cytosol] + proton [cytosol]. Glucuronate transport in via proton symport Estrone-3-glucuronide, periplasmatic, no gene assigned.
- Estrone cytosol [extracellular space] ⇌ Estrone cytosol [periplasm]. estrone diffusion extracellular to periplasm, no gene assigned.
- Estrone cytosol [cytosol] → Estrone cytosol [periplasm]. beta-glucuronidase reaction product export estrone, periplasmatic, no gene assigned.
- Ethanolamine [extracellular space] ⇌ Ethanolamine [periplasm]. etha[c] diffusion extracellular to periplasm, no gene assigned.
- Ethanolamine [periplasm] + proton [periplasm] → Ethanolamine [cytosol] + proton [cytosol]. Ethanolamine transport in via proton symport, periplasmatic, no gene assigned.
- ethanesulfonate [extracellular space] ⇌ ethanesulfonate [periplasm]. ethanesulfonate diffusion extracellular to periplasm, no gene assigned.
- ATP [cytosol] + ethanesulfonate [periplasm] + Water [cytosol] → ADP [cytosol] + ethanesulfonate [cytosol] + proton [cytosol] + hydrogenphosphate [cytosol]. ethanesulfonate transport via ABC system, periplasmatic, no gene assigned.
- Ethanol [extracellular space] ⇌ Ethanol [periplasm]. ethanol diffusion extracellular to periplasm, no gene assigned.
- Ethanol [periplasm] + proton [periplasm] ⇌ Ethanol [cytosol] + proton [cytosol]. ethanol reversible transport via proton symport, periplasmatic, no gene assigned.
- Ezetimibe Glucuronide [extracellular space] ⇌ Ezetimibe Glucuronide [periplasm]. Ezetimibe Glucuronide diffusion extracellular to periplasm, no gene assigned.
- Ezetimibe Glucuronide [periplasm] + proton [periplasm] → Ezetimibe Glucuronide [cytosol] + proton [cytosol]. Glucuronate transport in via proton symport Ezetimibe Glucuronide, periplasmatic, no gene assigned.
- Ezetimibe [cytosol] → Ezetimibe [periplasm]. beta-glucuronidase reaction product export Ezetimibe, periplasmatic, no gene assigned.
- Ezetimibe [extracellular space] ⇌ Ezetimibe [periplasm]. Ezetimibe diffusion extracellular to periplasm, no gene assigned.
- formaldehyde [extracellular space] ⇌ formaldehyde [periplasm]. formaldehyde diffusion extracellular to periplasm, no gene assigned.
- formaldehyde [periplasm] ⇌ formaldehyde [cytosol]. Free Diffusion, periplasmatic, no gene assigned.
- 5-Fluorocytosine [extracellular space] ⇌ 5-Fluorocytosine [periplasm]. 5-Fluorocytosine diffusion extracellular to periplasm, no gene assigned.
- 5-Fluorocytosine [periplasm] ⇌ 5-Fluorocytosine [cytosol]. 5-fluorocytosine transport via Faciliated Diffusion, periplasmatic, no gene assigned.
- Fe3+ [extracellular space] ⇌ Fe3+ [periplasm]. Fe3+ diffusion extracellular to periplasm, no gene assigned.
- ATP [cytosol] + Fe3+ [periplasm] + Water [cytosol] → ADP [cytosol] + Fe3+ [cytosol] + proton [cytosol] + hydrogenphosphate [cytosol]. iron (III) transport via ABC system, periplasmatic (EC 3.6.3.30), no gene assigned.
- Fe3+ [periplasm] → Fe3+ [cytosol]. iron III transport, periplasmatic, no gene assigned.
- Ferrichrome [extracellular space] ⇌ Ferrichrome [periplasm]. Ferrichrome diffusion extracellular to periplasm, no gene assigned.
- ATP [cytosol] + Ferrichrome [periplasm] + Water [cytosol] → ADP [cytosol] + Ferrichrome [cytosol] + proton [cytosol] + hydrogenphosphate [cytosol]. Ferrichrome transport via ABC module, periplasmatic (EC 3.6.3.34), no gene assigned.
- Folate [cytosol] → Folate [periplasm]. Folate secretion, periplasmatic, no gene assigned.
- Folate [extracellular space] ⇌ Folate [periplasm]. Folate diffusion extracellular to periplasm, no gene assigned.
- Formate [extracellular space] ⇌ Formate [periplasm]. Formate diffusion extracellular to periplasm, no gene assigned.
- Formate [periplasm] ⇌ Formate [cytosol]. formate transport via diffusion, periplasmatic, no gene assigned.
- D-Fructuronate [extracellular space] ⇌ D-Fructuronate [periplasm]. D-Fructuronate diffusion extracellular to periplasm, no gene assigned.
- D-Fructuronate [periplasm] + proton [periplasm] ⇌ D-Fructuronate [cytosol] + proton [cytosol]. D-fructuronate transport via proton symport, reversible, periplasmatic, no gene assigned.
- D-Fructose [extracellular space] ⇌ D-Fructose [periplasm]. D-Fructose diffusion extracellular to periplasm, no gene assigned.
- D-Fructose [periplasm] + Phosphoenolpyruvate [cytosol] → D-Fructose 1-phosphate [cytosol] + Pyruvate [cytosol]. D-fructose transport via PEP:Pyr PTS, periplasmatic, no gene assigned.
- L-Fucose 1-phosphate [extracellular space] ⇌ L-Fucose 1-phosphate [periplasm]. L-Fucose 1-phosphate diffusion extracellular to periplasm, no gene assigned.
- L-Fucose 1-phosphate [periplasm] + 2 hydrogenphosphate [cytosol] ⇌ L-Fucose 1-phosphate [cytosol] + 2 hydrogenphosphate [periplasm]. Fucose 1-phosphate transport via phosphate antiport, periplasmatic, no gene assigned.
- Fumarate [extracellular space] ⇌ Fumarate [periplasm]. Fumarate diffusion extracellular to periplasm, no gene assigned.
- Fumarate [periplasm] + 2 proton [periplasm] → Fumarate [cytosol] + 2 proton [cytosol]. Fumarate transport via proton symport (2 H), periplasmatic, no gene assigned.
- Fumarate [cytosol] ⇌ Fumarate [periplasm]. Fumarate transport via diffusion, periplasmatic, no gene assigned.
- Fumarate [periplasm] + proton [periplasm] → Fumarate [cytosol] + proton [cytosol]. fumarate irreversible transport via symport, periplasmatic, no gene assigned.
- fluvstatin-glucuronide [extracellular space] ⇌ fluvstatin-glucuronide [periplasm]. fluvstatin-glucuronide diffusion extracellular to periplasm, no gene assigned.
- fluvstatin-glucuronide [periplasm] + proton [periplasm] → fluvstatin-glucuronide [cytosol] + proton [cytosol]. Glucuronate transport in via proton symport fluvstatin-glucuronide, periplasmatic, no gene assigned.
- des-isopropyl-dihydro-fluvastatin-tetranor-glucuronide [extracellular space] ⇌ des-isopropyl-dihydro-fluvastatin-tetranor-glucuronide [periplasm]. des-isopropyl-dihydro-fluvastatin-tetranor-glucuronide diffusion extracellular to periplasm, no gene assigned.
- des-isopropyl-dihydro-fluvastatin-tetranor-glucuronide [periplasm] + proton [periplasm] → des-isopropyl-dihydro-fluvastatin-tetranor-glucuronide [cytosol] + proton [cytosol]. Glucuronate transport in via proton symport des-isopropyl-dihydro-fluvastatin-tetranor-glucuronide, periplasmatic, no gene assigned.
- des-isopropyl-dihydro-fluvastatin-tetranor [cytosol] → des-isopropyl-dihydro-fluvastatin-tetranor [periplasm]. beta-glucuronidase reaction product export des-isopropyl-dihydro-fluvastatin-tetranor, periplasmatic, no gene assigned.
- des-isopropyl-dihydro-fluvastatin-tetranor [extracellular space] ⇌ des-isopropyl-dihydro-fluvastatin-tetranor [periplasm]. des-isopropyl-dihydro-fluvastatin-tetranor diffusion extracellular to periplasm, no gene assigned.
- fluvastatin [cytosol] → fluvastatin [periplasm]. beta-glucuronidase reaction product export fluvastatin, periplasmatic, no gene assigned.
- fluvastatin [extracellular space] ⇌ fluvastatin [periplasm]. fluvastatin diffusion extracellular to periplasm, no gene assigned.
- D-Glucose 6-phosphate [extracellular space] ⇌ D-Glucose 6-phosphate [periplasm]. D-Glucose 6-phosphate diffusion extracellular to periplasm, no gene assigned.
- D-Glucose 6-phosphate [periplasm] + 2 hydrogenphosphate [cytosol] → D-Glucose 6-phosphate [cytosol] + 2 hydrogenphosphate [periplasm]. Glucose-6-phosphate transport via phosphate antiport, periplasmatic, no gene assigned.
- D-Galactonate [extracellular space] ⇌ D-Galactonate [periplasm]. D-Galactonate diffusion extracellular to periplasm, no gene assigned.
- D-Galactonate [periplasm] + proton [periplasm] ⇌ D-Galactonate [cytosol] + proton [cytosol]. D-galactonate transport via proton symport, reversible, periplasmatic, no gene assigned.
- D-Galactarate [extracellular space] ⇌ D-Galactarate [periplasm]. D-Galactarate diffusion extracellular to periplasm, no gene assigned.
- D-Galactarate [periplasm] + proton [periplasm] ⇌ D-Galactarate [cytosol] + proton [cytosol]. galactarate transport in via proton symport, periplasmatic, no gene assigned.
- galactitol [extracellular space] ⇌ galactitol [periplasm]. galactitol diffusion extracellular to periplasm, no gene assigned.
- galactitol [periplasm] + Phosphoenolpyruvate [cytosol] → Galactitol 1-phosphate [cytosol] + Pyruvate [cytosol]. Galactitol transport via PEP:Pyr PTS, periplasmatic, no gene assigned.
- D-Galacturonate [cytosol] + proton [cytosol] ⇌ D-Galacturonate [periplasm] + proton [periplasm]. galacturonate transport in via proton symport, periplasmatic, no gene assigned.
- D-Galacturonate [extracellular space] ⇌ D-Galacturonate [periplasm]. D-Galacturonate diffusion extracellular to periplasm, no gene assigned.
- D-Galactose [extracellular space] ⇌ D-Galactose [periplasm]. D-Galactose diffusion extracellular to periplasm, no gene assigned.
- ATP [cytosol] + D-Galactose [periplasm] + Water [cytosol] → ADP [cytosol] + D-Galactose [cytosol] + proton [cytosol] + hydrogenphosphate [cytosol]. D-galactose transport via ABC system, periplasmatic (EC 3.6.3.17), no gene assigned.
- D-Galactose [periplasm] ⇌ D-Galactose [cytosol]. Galactose Transport (Uniport), periplasmatic, no gene assigned.
- D-Galactose [periplasm] + 2 proton [periplasm] → D-Galactose [cytosol] + 2 proton [cytosol]. D-Galactose Transport via Proton Symport, periplasmatic, no gene assigned.
- D-Glucosamine [extracellular space] ⇌ D-Glucosamine [periplasm]. D-Glucosamine diffusion extracellular to periplasm, no gene assigned.
- D-Glucosamine [periplasm] + Phosphoenolpyruvate [cytosol] → D-Glucosamine 6-phosphate [cytosol] + Pyruvate [cytosol]. D-glucosamine transport via PEP:Pyr PTS, periplasmatic, no gene assigned.
- gamma-butyrobetaine [cytosol] → gamma-butyrobetaine [periplasm]. gamma-butyrobetaine transport, periplasmatic, no gene assigned.
- glycocholate [extracellular space] ⇌ glycocholate [periplasm]. Glycocholate diffusion extracellular to periplasm, no gene assigned.
- glucuronide-conjugate of 3-methoxy-acetaminophen [extracellular space] ⇌ glucuronide-conjugate of 3-methoxy-acetaminophen [periplasm]. glucuronide-conjugate of 3-methoxy-acetaminophen diffusion extracellular to periplasm, no gene assigned.
- glucuronide-conjugate of 3-methoxy-acetaminophen [periplasm] + proton [periplasm] → glucuronide-conjugate of 3-methoxy-acetaminophen [cytosol] + proton [cytosol]. Glucuronate transport in via proton symport glucuronide-conjugate of 3-methoxy-acetaminophen, periplasmatic, no gene assigned.
- D-gluconate [extracellular space] ⇌ D-gluconate [periplasm]. D-gluconate diffusion extracellular to periplasm, no gene assigned.
- D-gluconate [periplasm] + proton [periplasm] ⇌ D-gluconate [cytosol] + proton [cytosol]. D-gluconate transport via proton symport, reversible, periplasmatic, no gene assigned.
- D-glucarate(2-) [extracellular space] ⇌ D-glucarate(2-) [periplasm]. D-glucarate(2-) diffusion extracellular to periplasm, no gene assigned.
- D-glucarate(2-) [periplasm] + proton [periplasm] ⇌ D-glucarate(2-) [cytosol] + proton [cytosol]. glucarate transport in via proton symport, periplasmatic, no gene assigned.
- D-glucuronate [extracellular space] ⇌ D-glucuronate [periplasm]. D-glucuronate diffusion extracellular to periplasm, no gene assigned.
- D-glucuronate [periplasm] + proton [periplasm] ⇌ D-glucuronate [cytosol] + proton [cytosol]. glucuronate transport in via proton symport, periplasmatic, no gene assigned.
- D-glucose [extracellular space] ⇌ D-glucose [periplasm]. D-glucose diffusion extracellular to periplasm, no gene assigned.
- ATP [cytosol] + D-glucose [periplasm] + Water [cytosol] → ADP [cytosol] + D-glucose [cytosol] + proton [cytosol] + hydrogenphosphate [cytosol]. D-glucose transport via ABC system, periplasmatic (EC 3.6.3.17), no gene assigned.
- D-glucose [periplasm] + Phosphoenolpyruvate [cytosol] → D-Glucose 6-phosphate [cytosol] + Pyruvate [cytosol]. D-glucose transport via PEP:Pyr PTS, periplasmatic, no gene assigned.
- L-glutamine [extracellular space] ⇌ L-glutamine [periplasm]. L-glutamine diffusion extracellular to periplasm, no gene assigned.
- ATP [cytosol] + L-glutamine [periplasm] + Water [cytosol] → ADP [cytosol] + L-glutamine [cytosol] + proton [cytosol] + hydrogenphosphate [cytosol]. L-glutamine transport via ABC system, periplasmatic (EC 3.6.3.21), no gene assigned.
- L-glutamine [periplasm] + proton [periplasm] ⇌ L-glutamine [cytosol] + proton [cytosol]. L-glutamine reversible transport via proton symport, periplasmatic, no gene assigned.
- Galantamine Glucuronide [extracellular space] ⇌ Galantamine Glucuronide [periplasm]. Galantamine Glucuronide diffusion extracellular to periplasm, no gene assigned.
- Galantamine Glucuronide [periplasm] + proton [periplasm] → Galantamine Glucuronide [cytosol] + proton [cytosol]. Glucuronate transport in via proton symport Galantamine Glucuronide, periplasmatic, no gene assigned.
- Galantamine [cytosol] → Galantamine [periplasm]. beta-glucuronidase reaction product export Galantamine, periplasmatic, no gene assigned.
- Galantamine [extracellular space] ⇌ Galantamine [periplasm]. Galantamine diffusion extracellular to periplasm, no gene assigned.
- L-glutamate [extracellular space] ⇌ L-glutamate [periplasm]. L-glutamate diffusion extracellular to periplasm, no gene assigned.
- ATP [cytosol] + L-glutamate [periplasm] + Water [cytosol] → ADP [cytosol] + L-glutamate [cytosol] + proton [cytosol] + hydrogenphosphate [cytosol]. L-glutamate transport via ABC system, periplasmatic (EC 3.6.3.21), no gene assigned.
- L-glutamate [periplasm] + proton [periplasm] → L-glutamate [cytosol] + proton [cytosol]. L-glutamate transport in via proton symport, periplasmatic, no gene assigned.
- L-glutamate [periplasm] + Sodium [periplasm] → L-glutamate [cytosol] + Sodium [cytosol]. Major Facilitator (Mfs) Tcdb:2.A.18.6.3, periplasmatic, no gene assigned.
- Glycyl-L-asparagine [extracellular space] ⇌ Glycyl-L-asparagine [periplasm]. Glycyl-L-asparagine diffusion extracellular to periplasm, no gene assigned.
- ATP [cytosol] + Glycyl-L-asparagine [periplasm] + Water [cytosol] → ADP [cytosol] + Glycyl-L-asparagine [cytosol] + proton [cytosol] + hydrogenphosphate [cytosol]. Glycyl-L-asparagine transport via ABC system, periplasmatic, no gene assigned.
- Glycyl-L-aspartate [extracellular space] ⇌ Glycyl-L-aspartate [periplasm]. Glycyl-L-aspartate diffusion extracellular to periplasm, no gene assigned.
- ATP [cytosol] + Glycyl-L-aspartate [periplasm] + Water [cytosol] → ADP [cytosol] + Glycyl-L-aspartate [cytosol] + proton [cytosol] + hydrogenphosphate [cytosol]. Glycyl-L-aspartate transport via ABC system, periplasmatic, no gene assigned.
- glycine betaine [extracellular space] ⇌ glycine betaine [periplasm]. glycine betaine diffusion extracellular to periplasm, no gene assigned.
- ATP [cytosol] + glycine betaine [periplasm] + Water [cytosol] → ADP [cytosol] + glycine betaine [cytosol] + proton [cytosol] + hydrogenphosphate [cytosol]. Glycine betaine transport via ABC system, periplasmatic, no gene assigned.
- glycine betaine [periplasm] + proton [periplasm] ⇌ glycine betaine [cytosol] + proton [cytosol]. Glycine betaine transport via proton symport, reversible, periplasmatic, no gene assigned.
- Glycerol 3-phosphate [extracellular space] ⇌ Glycerol 3-phosphate [periplasm]. Glycerol 3-phosphate diffusion extracellular to periplasm, no gene assigned.
- ATP [cytosol] + Glycerol 3-phosphate [periplasm] + Water [cytosol] → ADP [cytosol] + Glycerol 3-phosphate [cytosol] + proton [cytosol] + hydrogenphosphate [cytosol]. sn-Glycerol 3-phosphate transport via ABC system, periplasmatic (EC 3.6.3.20), no gene assigned.
- Glycerol 3-phosphate [periplasm] + proton [periplasm] → Glycerol 3-phosphate [cytosol] + proton [cytosol]. glycerol-3-phosphate transport in via proton symport irreversible, periplasmatic, no gene assigned.